Pathway: Carbapenem biosynthesis - Synechococcus sp. NIES-970
KEGG pathway synn00332
Organism: Synechococcus sp. NIES-970 (Prokaryotes > Bacteria > Cyanobacteriota > Picosynechococcus)
Genes are placed on KEGG's reference pathway by orthology. The organism may not use every step.
Only part of this genome's gene assignments is listed here.
Class: Metabolism > Biosynthesis of other secondary metabolites

Reactions:
L-Glutamate => L-Glutamyl 5-phosphate. ATP + L-Glutamate <=> ADP + L-Glutamyl 5-phosphate (R00239, EC 2.7.2.11). Catalysed by glutamate 5-kinase: proB (NIES970_17460).
L-Glutamyl 5-phosphate => L-Glutamate 5-semialdehyde. L-Glutamate 5-semialdehyde + Orthophosphate + NADP+ <=> L-Glutamyl 5-phosphate + NADPH + H+ (R03313, EC 1.2.1.41). Catalysed by glutamate-5-semialdehyde dehydrogenase: NIES970_03130, proA (NIES970_21910).
